One subsystem of acMicro-4_SEED_model (celawson87/reverseEcology), a genome-scale metabolic model of an organism or community that the file does not name: 8 reactions and 8 genes.
The model file names no subsystems; reactions are grouped by the subsystem or pathway that their identifiers have in BiGG, VMH, KEGG or MetaCyc, so a group may be only a fragment of its pathway.

reaction | equation | compartment | EC | gene rule | PMID
ATP:D-ribose 5-phosphotransferase | D-Ribose + ATP <-> ADP + ribose-5-phosphate | cytosol_0 | 2.7.1.15 | kb|g.261684.CDS.20 or kb|g.261684.CDS.889 | -
Sedoheptulose-7-phosphate:D-glyceraldehyde-3-phosphate | Sedoheptulose7-phosphate + Glyceraldehyde3-phosphate <-> D-Xylulose5-phosphate + ribose-5-phosphate | cytosol_0 | 2.2.1.1 | kb|g.261684.CDS.341 | -
ATP:D-ribose-5-phosphate pyrophosphotransferase | ATP + ribose-5-phosphate <-> AMP + PRPP | cytosol_0 | 2.7.6.1 | kb|g.261684.CDS.553 | -
D-Ribose-5-phosphate ketol-isomerase | ribose-5-phosphate <-> D-Ribulose5-phosphate | cytosol_0 | 5.3.1.6 | kb|g.261684.CDS.107 | -
D-Ribulose-5-phosphate 3-epimerase | D-Ribulose5-phosphate <-> D-Xylulose5-phosphate | cytosol_0 | 5.1.3.1 | kb|g.261684.CDS.375 | -
Deoxyribokinase | deoxyribose-5-phosphate + ADP <-> ATP + Thyminose | cytosol_0 | 2.7.1.15 | kb|g.261684.CDS.20 or kb|g.261684.CDS.889 | -
2-Deoxy-D-ribose-5-phosphate acetaldehyde-lyase | deoxyribose-5-phosphate <-> Glyceraldehyde3-phosphate + Acetaldehyde | cytosol_0 | 4.1.2.4 | kb|g.261684.CDS.167 | -
Sedoheptulose-7-phosphate:D-glyceraldehyde-3-phosphate | Sedoheptulose7-phosphate + Glyceraldehyde3-phosphate <-> D-Erythrose4-phosphate + D-fructose-6-phosphate | cytosol_0 | 2.2.1.2 | kb|g.261684.CDS.342 | -

Genes: kb|g.261684.CDS.341, kb|g.261684.CDS.342, kb|g.261684.CDS.375, kb|g.261684.CDS.20, kb|g.261684.CDS.889, kb|g.261684.CDS.553, kb|g.261684.CDS.107, kb|g.261684.CDS.167

Subsystem: Pentose phosphate pathway